Pathway: Pyruvate metabolism - Actinoplanes sp. NBRC 14428
KEGG pathway actr00620
Organism: Actinoplanes sp. NBRC 14428 (Prokaryotes > Bacteria > Actinomycetota > Actinoplanes)
The steps and any description are KEGG's general ones. This genome's genes are matched to them by orthology.
Class: Metabolism > Carbohydrate metabolism

Pyruvate oxidation, pyruvate => acetyl-CoA (module M00307, complete in this genome):
1. Pyruvate + Thiamin diphosphate => 2-(alpha-Hydroxyethyl)thiamine diphosphate. Pyruvate + Thiamin diphosphate <=> 2-(alpha-Hydroxyethyl)thiamine diphosphate + CO2 (R00014, EC 1.2.4.1). Catalysed by pyruvate dehydrogenase E1 component: aceE (Asp14428_27640).
2. 2-(alpha-Hydroxyethyl)thiamine diphosphate + Enzyme N6-(lipoyl)lysine <=> [Dihydrolipoyllysine-residue acetyltransferase] S-acetyldihydrolipoyllysine + Thiamin diphosphate (R03270, EC 1.2.4.1). Catalysed by pyruvate dehydrogenase E1 component: aceE.
3. [Dihydrolipoyllysine-residue acetyltransferase] S-acetyldihydrolipoyllysine <=> Acetyl-CoA + Enzyme N6-(dihydrolipoyl)lysine. Acetyl-CoA + Enzyme N6-(dihydrolipoyl)lysine <=> CoA + [Dihydrolipoyllysine-residue acetyltransferase] S-acetyldihydrolipoyllysine (R02569, EC 2.3.1.12). Catalysed by pyruvate dehydrogenase E2 component (dihydrolipoyllysine-residue acetyltransferase): Asp14428_26740.
Alternative to steps 1-3: Pyruvate => Acetyl-CoA. Pyruvate + CoA + NAD+ <=> Acetyl-CoA + CO2 + NADH + H+ (R00209, EC 1.2.1.104). Catalysed by pyruvate dehydrogenase E1 component: aceE; dihydrolipoyl dehydrogenase: pdhD_1 (Asp14428_26730); pyruvate dehydrogenase E2 component (dihydrolipoyllysine-residue acetyltransferase): Asp14428_26740. Alternatively: 2 Reduced ferredoxin + Acetyl-CoA + CO2 + 2 H+ <=> 2 Oxidized ferredoxin + Pyruvate + CoA (R01196, EC 1.2.7.1, 1.2.7.11). Catalysed by 2-oxoglutarate/2-oxoacid ferredoxin oxidoreductase subunit alpha: Asp14428_53530; 2-oxoglutarate/2-oxoacid ferredoxin oxidoreductase subunit beta: Asp14428_53520; pyruvate-ferredoxin/flavodoxin oxidoreductase: nifJ-1 (Asp14428_08450). Alternatively: Pyruvate + CoA + Oxidized flavodoxin <=> Acetyl-CoA + CO2 + Reduced flavodoxin (R10866, EC 1.2.8.1). Catalysed by pyruvate-ferredoxin/flavodoxin oxidoreductase: nifJ-1.
4. Enzyme N6-(dihydrolipoyl)lysine <=> Enzyme N6-(lipoyl)lysine. Enzyme N6-(dihydrolipoyl)lysine + NAD+ <=> Enzyme N6-(lipoyl)lysine + NADH + H+ (R07618, EC 1.8.1.4). Catalysed by dihydrolipoyl dehydrogenase: pdhD_1.

Phosphate acetyltransferase-acetate kinase pathway, acetyl-CoA => acetate (module M00579, complete in this genome):
1. Acetyl-CoA <=> Acetyl phosphate. Acetyl-CoA + Orthophosphate <=> CoA + Acetyl phosphate (R00230, EC 2.3.1.8). Catalysed by phosphate acetyltransferase: pta (Asp14428_58480).
2. Acetyl phosphate <=> Acetate. ATP + Acetate <=> ADP + Acetyl phosphate (R00315, EC 2.7.2.1). Catalysed by acetate kinase: ackA (Asp14428_58470).

CAM (Crassulacean acid metabolism), dark (module M00168, complete in this genome):
1. Phosphoenolpyruvate + CO2 => Oxaloacetate. Orthophosphate + Oxaloacetate <=> H2O + Phosphoenolpyruvate + CO2 (R00345, EC 4.1.1.31). Catalysed by phosphoenolpyruvate carboxylase: ppc (Asp14428_36960).
2. Oxaloacetate <=> (S)-Malate. (S)-Malate + NAD+ <=> Oxaloacetate + NADH + H+ (R00342, EC 1.1.1.37). Catalysed by malate dehydrogenase: mdh (Asp14428_37260).

Further reactions:
Pyruvate <=> Phosphoenolpyruvate. ATP + Pyruvate + Orthophosphate <=> AMP + Phosphoenolpyruvate + Diphosphate (R00206, EC 2.7.9.1). Catalysed by pyruvate, orthophosphate dikinase: Asp14428_05830, Asp14428_67190.
Pyruvate <=> Phosphoenolpyruvate. ATP + Pyruvate + H2O <=> AMP + Phosphoenolpyruvate + Orthophosphate (R00199, EC 2.7.9.2). Catalysed by pyruvate, water dikinase: Asp14428_49020.
Phosphoenolpyruvate => Pyruvate. ATP + Pyruvate <=> ADP + Phosphoenolpyruvate (R00200, EC 2.7.1.40). Catalysed by pyruvate kinase: Asp14428_24590.
Acetyl-CoA + Formate <=> Pyruvate. Acetyl-CoA + Formate <=> CoA + Pyruvate (R00212, EC 2.3.1.54). Catalysed by formate C-acetyltransferase: Asp14428_08530.
Acetate <=> Acetyl adenylate. ATP + Acetate <=> Diphosphate + Acetyl adenylate (R00316, EC 6.2.1.1). Catalysed by acetyl-CoA synthetase: acsA (Asp14428_43280), acs (Asp14428_64870).
Acetyl adenylate <=> Acetyl-CoA. Acetyl adenylate + CoA <=> AMP + Acetyl-CoA (R00236, EC 6.2.1.1). Catalysed by acetyl-CoA synthetase: acsA, acs.
Acetyl-CoA => Acetoacetyl-CoA. 2 Acetyl-CoA <=> CoA + Acetoacetyl-CoA (R00238, EC 2.3.1.9). Catalysed by acetyl-CoA C-acetyltransferase: Asp14428_36410, Asp14428_59950.
Acetyl-CoA => (S)-Malate. (S)-Malate + CoA <=> Acetyl-CoA + H2O + Glyoxylate (R00472, EC 2.3.3.9). Catalysed by malate synthase: aceB_1 (Asp14428_70620), aceB_2 (Asp14428_79940).
(S)-Malate <=> Pyruvate. (S)-Malate + NAD+ <=> Pyruvate + CO2 + NADH + H+ (R00214, EC 1.1.1.38). Catalysed by malate dehydrogenase (oxaloacetate-decarboxylating): Asp14428_58430, Asp14428_63310.
Acetyl-CoA => Malonyl-CoA. ATP + Acetyl-CoA + HCO3- <=> ADP + Orthophosphate + Malonyl-CoA (R00742, EC 6.4.1.2). Catalysed by acetyl-CoA carboxylase, biotin carboxylase subunit: Asp14428_46850, Asp14428_76400; acetyl-CoA carboxylase biotin carboxyl carrier protein: Asp14428_58260, Asp14428_76390; acetyl-CoA/propionyl-CoA/long-chain acyl-CoA carboxylase, biotin carboxylase, biotin carboxyl carrier protein: Asp14428_55000.
Acetyl-CoA => alpha-Isopropylmalate. alpha-Isopropylmalate + CoA <=> Acetyl-CoA + 3-Methyl-2-oxobutanoic acid + H2O (R01213, EC 2.3.3.13). Catalysed by 2-isopropylmalate synthase: leuA_1 (Asp14428_50520), leuA_2 (Asp14428_60690).
Phosphoenolpyruvate => Pyruvate. Nucleoside triphosphate + Pyruvate <=> NDP + Phosphoenolpyruvate (R02320, EC 2.7.1.40). Catalysed by pyruvate kinase: Asp14428_24590.
Oxaloacetate <=> Phosphoenolpyruvate. GTP + Oxaloacetate <=> GDP + Phosphoenolpyruvate + CO2 (R00431, EC 4.1.1.32). Catalysed by phosphoenolpyruvate carboxykinase (GTP): Asp14428_55210.
Oxaloacetate <=> Phosphoenolpyruvate. ITP + Oxaloacetate <=> IDP + Phosphoenolpyruvate + CO2 (R00726, EC 4.1.1.32). Catalysed by phosphoenolpyruvate carboxykinase (GTP): Asp14428_55210.
(S)-Malate <=> Fumarate. (S)-Malate <=> Fumarate + H2O (R01082, EC 4.2.1.2). Catalysed by fumarate hydratase, class I: Asp14428_51770; fumarate hydratase, class II: fumC (Asp14428_51810).
Acetaldehyde <=> Acetyl-CoA. Acetaldehyde + CoA + NAD+ <=> Acetyl-CoA + NADH + H+ (R00228, EC 1.2.1.10). Catalysed by acetaldehyde dehydrogenase / alcohol dehydrogenase: adhE (Asp14428_37220); acetaldehyde dehydrogenase: Asp14428_11550, mhpF (Asp14428_49210).
Acetaldehyde <=> Acetate. Acetaldehyde + NAD+ + H2O <=> Acetate + NADH + H+ (R00710, EC 1.2.1.3). Catalysed by aldehyde dehydrogenase (NAD+): Asp14428_54810, Asp14428_55870, Asp14428_67020.
Acetaldehyde <=> Acetate. Acetaldehyde + NADP+ + H2O <=> Acetate + NADPH + H+ (R00711, EC 1.2.1.-). Catalysed by aldehyde dehydrogenase: Asp14428_35850.
Ethanol <=> Acetaldehyde. Ethanol + NAD+ <=> Acetaldehyde + NADH + H+ (R00754, EC 1.1.1.1). Catalysed by alcohol dehydrogenase: Asp14428_17540; S-(hydroxymethyl)glutathione dehydrogenase / alcohol dehydrogenase: Asp14428_55880; acetaldehyde dehydrogenase / alcohol dehydrogenase: adhE; alcohol dehydrogenase, propanol-preferring: Asp14428_08520.
(R)-S-Lactoylglutathione => (R)-Lactate. (R)-S-Lactoylglutathione + H2O <=> Glutathione + (R)-Lactate (R01736, EC 3.1.2.6). Catalysed by hydroxyacylglutathione hydrolase: Asp14428_71520.

Modules complete in this genome:
Phosphate acetyltransferase-acetate kinase pathway, acetyl-CoA => acetate (M00579)
CAM (Crassulacean acid metabolism), dark (M00168)
Pyruvate oxidation, pyruvate => acetyl-CoA (M00307)
